AGORA2 Escherichia coli B41: Pyrimidine synthesis
Organism: Escherichia coli B41
23 reactions and 21 genes.

1. Carbamoyl-Phosphate Synthase (Glutamine-Hydrolysing), EC 6.3.5.5
   2 ATP + L-glutamine + H2O + Bicarbonate → 2 ADP + Carbamoyl phosphate + L-glutamate + 2 H+ + phosphate  (cytosol)
   Genes: 869694.4.4816_4.peg or 869694.4.4817_1.peg

2. aspartate carbamoyltransferase, EC 2.1.3.2
   L-aspartate + Carbamoyl phosphate → N-Carbamoyl-L-aspartate + H+ + phosphate  (cytosol)
   Genes: 869694.4.4602_5.peg

3. Dihydroorotase, EC 3.5.2.3
   (S)-dihydroorotate + H2O ⇌ N-Carbamoyl-L-aspartate + H+  (cytosol)
   Genes: 869694.4.636_6.peg

4. CTP Synthase (Glutamine), EC 6.3.4.2
   ATP + L-glutamine + H2O + UTP → ADP + CTP + L-glutamate + 2 H+ + phosphate  (cytosol)
   Genes: 869694.4.2553_19.peg

5. dihydoorotic acid dehydrogenase (quinone8), EC 1.3.5.2
   (S)-dihydroorotate + Ubiquinone-8 → Orotate + Ubiquinol-8  (cytosol)
   Genes: 869694.4.515_12.peg

6. Orotidine-5-phosphate pyrophosphate phosphoribosyltransferase, EC 2.4.2.10
   Orotate + 5-Phospho-alpha-D-ribose 1-diphosphate → Orotidine 5-phosphate + Diphosphate  (cytosol)
   Genes: 869694.4.3978_13.peg

7. Orotidine-5-Phosphate Decarboxylase, EC 4.1.1.23
   H+ + Orotidine 5-phosphate → CO2 + UMP  (cytosol)
   Genes: 869694.4.849_14.peg

8. dihydroorotic acid (menaquinone-8), EC 1.3.5.2
   (S)-dihydroorotate + Menaquinone 8 → Menaquinol 8 + Orotate  (cytosol)
   Genes: 869694.4.515_12.peg

9. Uridine Kinase (ATP:Uridine), EC 2.7.1.213, 2.7.1.48
   ATP + Uridine → ADP + H+ + UMP  (cytosol)
   Genes: ECB41_RS14590 or WP_001295424.1 or (WP_000808393.1 or ECB41_RS11040)

10. cytidine kinase (dCTP:Cytidine), EC 2.7.1.48
   Cytidine + dCTP → CMP + dCDP + H+  (cytosol)
   Genes: ECB41_RS14590 or (ECB41_RS11040 or WP_000808393.1)

11. cytidine kinase (dUTP:Cytidine), EC 2.7.1.48
   Cytidine + dUTP → CMP + dUDP + H+  (cytosol)
   Genes: ECB41_RS14590 or (ECB41_RS11040 or WP_000808393.1)

12. cytidine kinase (dATP:Cytidine), EC 2.7.1.48
   Cytidine + dATP → CMP + dADP + H+  (cytosol)
   Genes: ECB41_RS14590 or (ECB41_RS11040 or WP_000808393.1)

13. cytidine kinase (dGTP:Cytidine), EC 2.7.1.48
   Cytidine + dGTP → CMP + dGDP + H+  (cytosol)
   Genes: ECB41_RS14590 or (ECB41_RS11040 or WP_000808393.1)

14. cytidine kinase (dTTP:Cytidine), EC 2.7.1.48
   Cytidine + dTTP → CMP + dTDP + H+  (cytosol)
   Genes: ECB41_RS14590 or (WP_000808393.1 or ECB41_RS11040)

15. uridine kinase (GTP:Uridine), EC 2.7.1.48
   GTP + Uridine → GDP + H+ + UMP  (cytosol)
   Genes: ECB41_RS14590 or WP_001295424.1 or (ECB41_RS11040 or WP_000808393.1)

16. uridine kinase (ITP:Uridine), EC 2.7.1.48
   ITP(3-) + Uridine → H+ + IDP(3-) + UMP  (cytosol)
   Genes: ECB41_RS14590 or WP_001295424.1 or (ECB41_RS11040 or WP_000808393.1)

17. uridine kinase (UTP:Uridine), EC 2.7.1.48
   Uridine + UTP → H+ + UDP + UMP  (cytosol)
   Genes: ECB41_RS14590 or (WP_000808393.1 or ECB41_RS11040)

18. uridine kinase (dCTP:Uridine), EC 2.7.1.48
   dCTP + Uridine → dCDP + H+ + UMP  (cytosol)
   Genes: ECB41_RS14590 or (ECB41_RS11040 or WP_000808393.1)

19. uridine kinase (dUTP:Uridine), EC 2.7.1.48
   dUTP + Uridine → dUDP + H+ + UMP  (cytosol)
   Genes: ECB41_RS14590 or (WP_000808393.1 or ECB41_RS11040)

20. uridine kinase (dATP:Uridine), EC 2.7.1.48
   dATP + Uridine → dADP + H+ + UMP  (cytosol)
   Genes: ECB41_RS14590 or (ECB41_RS11040 or WP_000808393.1)

21. uridine kinase (dGTP:Uridine), EC 2.7.1.48
   dGTP + Uridine → dGDP + H+ + UMP  (cytosol)
   Genes: ECB41_RS14590 or (WP_000808393.1 or ECB41_RS11040)

22. uridine kinase (dTTP:Uridine), EC 2.7.1.48
   dTTP + Uridine → dTDP + H+ + UMP  (cytosol)
   Genes: ECB41_RS14590 or (WP_000808393.1 or ECB41_RS11040)

23. yUMP synthetase, EC 4.2.1.70
   alpha-D-Ribose 5-phosphate + uracil ⇌ H2O + Pseudouridine 5-phosphate  (cytosol)
   Genes: (ECB41_RS08775 and ECB41_RS13355) or (ECB41_RS14040 and ECB41_RS00430 and (ECB41_RS19885 or WP_000846343.1) and ECB41_RS11885 and ECB41_RS19645 and ECB41_RS19105)

Genes: 869694.4.4602_5.peg, 869694.4.4816_4.peg, 869694.4.4817_1.peg, 869694.4.2553_19.peg, 869694.4.515_12.peg, 869694.4.636_6.peg, 869694.4.849_14.peg, 869694.4.3978_13.peg, ECB41_RS14590, WP_001295424.1, WP_000808393.1, ECB41_RS11040, ECB41_RS08775, ECB41_RS13355, ECB41_RS14040, ECB41_RS00430, ECB41_RS19885, WP_000846343.1, ECB41_RS11885, ECB41_RS19645, ECB41_RS19105